One subsystem of Path2Models BMID000000141101, a genome-scale metabolic model of Streptococcus pyogenes serotype M6 (strain ATCC BAA-946 / MGAS10394): 1 reaction and 6 genes.
The model assigns no subsystems; reactions are grouped by the KEGG pathway of their KEGG reaction, so a group may be only a fragment of its pathway. Arrows are two-way because the pipeline did not curate directions.

1. R05506, EC 2.3.1.-, 2.3.1.16
   CoA + 3-oxo-3-phenylpropionyl-CoA <=> acetyl-CoA(4-) + benzoyl-CoA  (intracellular)
   Genes: M6_Spy0862 or M6_Spy1295 or M6_Spy1312 or M6_Spy1469 or M6_Spy1707 or M6_Spy1789

Subsystem: Ethylbenzene degradation